AGORA2 Escherichia coli P0305260 7: Biotin metabolism
Organism: Escherichia coli P0305260 7
17 reactions and 9 genes.

reaction | equation | compartment | EC | gene rule | PMID
AOXSr: 8-amino-7-oxononanoate synthase | L-alanine + H+ + Pimeloyl-CoA ⇌ 8-Amino-7-oxononanoate + CO2 + CoA | cytosol | 2.3.1.47 | - | -
AMAOTr: adenosylmethionine-8-amino-7-oxononanoate transaminase | 8-Amino-7-oxononanoate + S-Adenosyl-L-methionine ⇌ S-Adenosyl-4-methylthio-2-oxobutanoate + 7,8-Diaminononanoate | cytosol | 2.6.1.62 | 1116081.3.822.peg | -
DBTS: dethiobiotin synthase | ATP + CO2 + 7,8-Diaminononanoate → ADP + Dethiobiotin + 3 H+ + phosphate | cytosol | 6.3.3.3 | 1116081.3.1684.peg or 1116081.3.826.peg | -
BTS4: Biotin synthase | S-Adenosyl-L-methionine + Dethiobiotin + Sulfur → Biotin + 5-Deoxyadenosine + H+ + L-methionine | cytosol | 2.8.1.6 | 1116081.3.823.peg | -
BSORx: Biotin sulfoxide reductase | d-biotin d-sulfoxide + H+ + NADH → Biotin + H2O + NAD+ | cytosol | 1.-.-.- | ECP03052607_RS19135 | -
BSORy: Biotin sulfoxide reductase | d-biotin d-sulfoxide + H+ + NADPH → Biotin + H2O + NADP+ | cytosol | 1.-.-.- | ECP03052607_RS19135 | -
BTNCLi: biotin-carboxyl-carrier-protein:carbon-dioxide ligase (ADP-forming) | Holocarboxylase (biotin covalent bound to Lys residue of apoC) + ATP + Bicarbonate → ADP + Carboxybiotin-carboxyl-carrier protein + H+ + phosphate | cytosol | - | ECP03052607_RS17625 and ECP03052607_RS17630 and unknown gene and ECP03052607_RS24410 | -
MALCOAMT: Malonyl-CoA methyltransferase BioC | S-Adenosyl-L-methionine + Malonyl-CoA → S-Adenosyl-L-homocysteine + Malonyl-CoA methyl ester | cytosol | 2.1.1.197 | - | -
MALCOACD: Malonyl-CoA condensation catalyzed by FabH | H+ + Malonyl-[acyl-carrier protein] + Malonyl-CoA methyl ester → 3-ketoglutaryl-ACP methyl ester + CO2 + CoA | cytosol | - | - | -
3OAACPR1: 3-ketoacyl-ACP-reductase (FabG) | 3-ketoglutaryl-ACP methyl ester + H+ + NADPH → 3-hydroxyglutaryl-ACP methyl ester + NADP+ | cytosol | - | - | -
3HACPR1: 3-hydroxyacyl-ACP-dehydratase (FabZ) | 3-hydroxyglutaryl-ACP methyl ester → Enoylglutaryl-ACP methyl ester + H2O | cytosol | - | - | -
EACPR1: Enoyl-ACP-reductase (FabI) | Enoylglutaryl-ACP methyl ester + H+ + NADPH → Glutaryl-ACP methyl ester + NADP+ | cytosol | - | - | -
GACPCD: Glutaryl-ACP condensation catalyzed by FabB or FabF | Glutaryl-ACP methyl ester + H+ + Malonyl-[acyl-carrier protein] → 3-ketopimeloyl-ACP methyl ester + acyl carrier protein + CO2 | cytosol | - | - | -
3OAACPR2: 3-ketoacyl-ACP-reductase (FabG) | 3-ketopimeloyl-ACP methyl ester + H+ + NADPH → 3-hydroxypimeloyl-ACP methyl ester + NADP+ | cytosol | - | - | -
3HACPR2: 3-hydroxyacyl-ACP-dehydratase (FabZ) | 3-hydroxypimeloyl-ACP methyl ester → Enoylpimeloyl-ACP methyl ester + H2O | cytosol | - | - | -
EACPR2: Enoyl-ACP-reductase (FabI) | Enoylpimeloyl-ACP methyl ester + H+ + NADPH → NADP+ + Pimeloyl-ACP methyl ester | cytosol | - | - | -
PMACPME: Cleavage of ester from pimeloyl-ACP methyl ester (BioH) | H2O + Pimeloyl-ACP methyl ester → H+ + methanol + Pimeloyl-ACP | cytosol | 3.1.1.85 | 1116081.3.3610_4.peg | -

Genes: 1116081.3.822.peg, ECP03052607_RS19135, ECP03052607_RS17625, ECP03052607_RS17630, ECP03052607_RS24410, 1116081.3.823.peg, 1116081.3.1684.peg, 1116081.3.826.peg, 1116081.3.3610_4.peg